Amino acids and related molecules in Lactobacillus apis Hma11
Subsystem of EMBL GEMs Lactobacillus apis Hma11, a genome-scale metabolic model of Lactobacillus apis Hma11. It holds 8 reactions and 5 genes.
The model file names no subsystems; reactions are grouped by the subsystem or pathway that their identifiers have in BiGG, VMH, KEGG or MetaCyc, so a group may be only a fragment of its pathway.

1. Tetrahydrodipicolinate acetyltransferase (APATi), EC 2.3.1.-, 2.3.1.89
   Acetyl-CoA + H2O + 2,3,4,5-Tetrahydrodipicolinate → CoA + N Acetyl L 2 amino 6 oxopimelate  (cytosol)
   Genes: WP_046307967.1

2. Acetyl L L diaminopimelate aminotransferase (APTA1i)
   L-Glutamate + N Acetyl L 2 amino 6 oxopimelate → 2-Oxoglutarate + N6 Acetyl LL 2 6 diaminopimelate  (cytosol)
   Genes: WP_046307960.1

3. N6 acetyl LL 2 6 diaminoheptanedioate amidohydrolase (ADPDA)
   H2O + N6 Acetyl LL 2 6 diaminopimelate ⇌ LL-2,6-Diaminoheptanedioate + Acetate  (cytosol)
   Genes: WP_046307965.1

4. 5 deoxyribos 5 ylhomocysteinase (RHCYS), EC 4.4.1.21
   H2O + S-Ribosyl-L-homocysteine → L-Homocysteine + D-Ribose  (cytosol)

5. L methionine R oxide reductase  trdrd (METSR_R1)
   Reduced thioredoxin + L methionine R oxide → H2O + L-Methionine + Oxidized thioredoxin  (cytosol)
   Genes: WP_046306955.1

6. L methionine R oxide  H2O2 (METSR_R2)
   Hydrogen peroxide + L-Methionine → H2O + L methionine R oxide  (cytosol)
   Genes: WP_046306955.1

7. L methionine S oxide reductase  H2O2 (METSR_S2)
   Hydrogen peroxide + L-Methionine → H2O + L Methionine S oxide  (cytosol)
   Genes: WP_046306953.1

8. L methionine S oxide reductase  trdrd (METSR_S1), EC 1.8.4.13, 1.8.4.14
   Reduced thioredoxin + L Methionine S oxide → H2O + L-Methionine + Oxidized thioredoxin  (cytosol)
   Genes: WP_046306953.1